Pathway: 2-Oxocarboxylic acid metabolism - Legionella hackeliae
KEGG pathway lha01210
Organism: Legionella hackeliae (Prokaryotes > Bacteria > other Gammaproteobacteria > Legionella)
Genes are placed on KEGG's reference pathway by orthology. The organism may not use every step.
Class: Pathway map

2-Oxocarboxylic acids, also called 2-oxo acids and alpha-keto acids, are the most elementary set of metabolites that includes pyruvate (2-oxopropanoate), 2-oxobutanoate, oxaloacetate (2-oxosuccinate) and 2-oxoglutarate. This diagram illustrates the architecture of chain extension and modification reaction modules for 2-oxocarboxylic acids. The chain extension module RM001 is a tricarboxylic pathway where acetyl-CoA derived carbon is used to extend the chain length by one. The chain modification modules RM002 (including RM032) and RM033, together with a reductive amination step (RC00006 or RC00036), generate basic and branched-chain amino acids, respectively. The modification module RM030 is used in the biosynthesis of glucosinolates, a class of plant secondary metabolites, for conversion to oxime followed by addition of thio-glucose moiety. Furthermore, the chain extension from 2-oxoadipate to 2-oxosuberate is followed by coenzyme B biosynthesis in methonogenic archaea.

## Citrate cycle, first carbon oxidation, oxaloacetate => 2-oxoglutarate (module M00010, complete in this genome)
1) Oxaloacetate + Acetyl-CoA => Citrate. Citrate + CoA <=> Acetyl-CoA + H2O + Oxaloacetate (R00351, EC 2.3.3.1, 2.3.3.5). Catalysed by citrate synthase: gltA (LHA_1884); 2-methylcitrate synthase: prpC (LHA_1615).
2) Citrate => Isocitrate. Citrate <=> cis-Aconitate + H2O (R01325, EC 4.2.1.3). Catalysed by aconitate hydratase: acn (LHA_1462). Then: Isocitrate <=> cis-Aconitate + H2O (R01900, EC 4.2.1.3). Catalysed by aconitate hydratase: acn. Alternatively: Citrate <=> Isocitrate (R01324, EC 4.2.1.3). Catalysed by aconitate hydratase: acn.
3) Isocitrate => 2-Oxoglutarate. Isocitrate + NADP+ <=> Oxalosuccinate + NADPH + H+ (R01899, EC 1.1.1.42). Catalysed by isocitrate dehydrogenase: icd (LHA_1241). Then: Oxalosuccinate <=> 2-Oxoglutarate + CO2 (R00268, EC 1.1.1.42). Catalysed by isocitrate dehydrogenase: icd. Alternatively: Isocitrate + NADP+ <=> 2-Oxoglutarate + CO2 + NADPH + H+ (R00267, EC 1.1.1.42). Catalysed by isocitrate dehydrogenase: icd.

## Further reactions
- Pyruvate => (S)-2-Acetolactate. (S)-2-Acetolactate + CO2 <=> 2 Pyruvate (R00226, EC 2.2.1.6). Catalysed by acetolactate synthase I/II/III large subunit: LHA_0442, alsS (LHA_1654).
- 3-Methyl-2-oxobutanoic acid <=> L-Valine. L-Valine + 2-Oxoglutarate <=> 3-Methyl-2-oxobutanoic acid + L-Glutamate (R01214, EC 2.6.1.42). Catalysed by branched-chain amino acid aminotransferase: ilvE (LHA_1648).
- 2-Oxobutanoate => (S)-2-Aceto-2-hydroxybutanoate. Pyruvate + 2-Oxobutanoate <=> (S)-2-Aceto-2-hydroxybutanoate + CO2 (R08648, EC 2.2.1.6). Catalysed by acetolactate synthase I/II/III large subunit: LHA_0442, alsS.
- (S)-3-Methyl-2-oxopentanoic acid <=> L-Isoleucine. L-Isoleucine + 2-Oxoglutarate <=> (S)-3-Methyl-2-oxopentanoic acid + L-Glutamate (R02199, EC 2.6.1.42). Catalysed by branched-chain amino acid aminotransferase: ilvE.
- N-Acetyl-L-glutamate 5-semialdehyde => N-Acetylornithine. N-Acetylornithine + 2-Oxoglutarate <=> N-Acetyl-L-glutamate 5-semialdehyde + L-Glutamate (R02283, EC 2.6.1.11). Catalysed by acetylornithine/N-succinyldiaminopimelate aminotransferase: argD (LHA_3137).
- N-Acetylornithine => L-Ornithine. N-Acetylornithine + H2O <=> Acetate + L-Ornithine (R00669, EC 3.5.1.16). Catalysed by acetylornithine deacetylase: argE (LHA_3089).
- L-Aspartate => 4-Phospho-L-aspartate. ATP + L-Aspartate <=> ADP + 4-Phospho-L-aspartate (R00480, EC 2.7.2.4). Catalysed by aspartate kinase: lysC (LHA_2273).
- 4-Phospho-L-aspartate => L-Aspartate 4-semialdehyde. L-Aspartate 4-semialdehyde + Orthophosphate + NADP+ <=> 4-Phospho-L-aspartate + NADPH + H+ (R02291, EC 1.2.1.11). Catalysed by aspartate-semialdehyde dehydrogenase: asd (LHA_0724).
- Links 2-Oxoglutarate + L-Phenylalanine and L-Glutamate + Phenylpyruvate. L-Phenylalanine + 2-Oxoglutarate <=> Phenylpyruvate + L-Glutamate (R00694, EC 2.6.1.1). Catalysed by aspartate aminotransferase: aatA (LHA_0055).
- Links 2-Oxoglutarate + L-Tyrosine and L-Glutamate + 3-(4-Hydroxyphenyl)pyruvate. L-Tyrosine + 2-Oxoglutarate <=> 3-(4-Hydroxyphenyl)pyruvate + L-Glutamate (R00734, EC 2.6.1.1). Catalysed by aspartate aminotransferase: aatA.
- 2-Oxoglutarate => Succinyl-CoA. 2 Reduced ferredoxin + Succinyl-CoA + CO2 + 2 H+ <=> 2 Oxidized ferredoxin + 2-Oxoglutarate + CoA (R01197, EC 1.2.7.11, 1.2.7.3). Catalysed by 2-oxoglutarate/2-oxoacid ferredoxin oxidoreductase subunit alpha: korA (LHA_2143); 2-oxoglutarate/2-oxoacid ferredoxin oxidoreductase subunit beta: korB (LHA_2142).
- 2-Oxoglutarate => Succinyl-CoA. 2-Oxoglutarate + CoA + NAD+ <=> Succinyl-CoA + CO2 + NADH + H+ (R08549, EC 1.2.1.105). Catalysed by 2-oxoglutarate dehydrogenase E1 component: odhA (LHA_2940); dihydrolipoyl dehydrogenase: lpdA (LHA_1895); 2-oxoglutarate dehydrogenase E2 component (dihydrolipoamide succinyltransferase): sucB (LHA_2939).
- 2-Oxoadipate => Glutaryl-CoA. 2-Oxoadipate + CoA + NAD+ <=> Glutaryl-CoA + CO2 + NADH + H+ (R01933, EC 1.2.1.-). Catalysed by dihydrolipoyl dehydrogenase: lpdA; 2-oxoglutarate dehydrogenase E2 component (dihydrolipoamide succinyltransferase): sucB.
- 2-Oxoadipate <=> L-2-Aminoadipate. L-2-Aminoadipate + 2-Oxoglutarate <=> 2-Oxoadipate + L-Glutamate (R01939, EC 2.6.1.39). Catalysed by 2-aminoadipate transaminase: LHA_0499.
- Pyruvate => Acetyl-CoA. Pyruvate + CoA + NAD+ <=> Acetyl-CoA + CO2 + NADH + H+ (R00209, EC 1.2.1.104). Catalysed by pyruvate dehydrogenase E1 component: aceE (LHA_1897); dihydrolipoyl dehydrogenase: lpdA; pyruvate dehydrogenase E2 component (dihydrolipoyllysine-residue acetyltransferase): aceF (LHA_1896).
- Pyruvate => Acetyl-CoA. 2 Reduced ferredoxin + Acetyl-CoA + CO2 + 2 H+ <=> 2 Oxidized ferredoxin + Pyruvate + CoA (R01196, EC 1.2.7.11). Catalysed by 2-oxoglutarate/2-oxoacid ferredoxin oxidoreductase subunit alpha: korA; 2-oxoglutarate/2-oxoacid ferredoxin oxidoreductase subunit beta: korB.
- 3-Methyl-2-oxobutanoic acid => 2-Methylpropanoyl-CoA. 3-Methyl-2-oxobutanoic acid + CoA + NAD+ <=> 2-Methylpropanoyl-CoA + CO2 + NADH + H+ (R01210, EC 1.2.1.25). Catalysed by 2-oxoisovalerate dehydrogenase E1 component subunit alpha: pdhA (LHA_1576); 2-oxoisovalerate dehydrogenase E1 component subunit beta: pdhB (LHA_1575); dihydrolipoyl dehydrogenase: lpdA; 2-oxoisovalerate dehydrogenase E2 component (dihydrolipoyl transacylase): LHA_1574; 2-oxoisovalerate dehydrogenase E1 component: LHA_2872.
- 2-Oxobutanoate <=> (S)-2-Aminobutanoate. (S)-2-Aminobutanoate + 2-Oxoglutarate <=> 2-Oxobutanoate + L-Glutamate (R10991, EC 2.6.1.42). Catalysed by branched-chain amino acid aminotransferase: ilvE.
- (S)-3-Methyl-2-oxopentanoic acid => (S)-2-Methylbutanoyl-CoA. (S)-3-Methyl-2-oxopentanoic acid + CoA + NAD+ <=> (S)-2-Methylbutanoyl-CoA + CO2 + NADH + H+ (R03171, EC 1.2.1.25). Catalysed by 2-oxoisovalerate dehydrogenase E1 component subunit alpha: pdhA; 2-oxoisovalerate dehydrogenase E1 component subunit beta: pdhB; dihydrolipoyl dehydrogenase: lpdA; 2-oxoisovalerate dehydrogenase E2 component (dihydrolipoyl transacylase): LHA_1574; 2-oxoisovalerate dehydrogenase E1 component: LHA_2872.
- Oxaloacetate <=> L-Aspartate. L-Aspartate + 2-Oxoglutarate <=> Oxaloacetate + L-Glutamate (R00355, EC 2.6.1.1). Catalysed by aspartate aminotransferase: aatA.
- 4-Methyl-2-oxopentanoate <=> L-Leucine. L-Leucine + 2-Oxoglutarate <=> 4-Methyl-2-oxopentanoate + L-Glutamate (R01090, EC 2.6.1.42). Catalysed by branched-chain amino acid aminotransferase: ilvE.
- 4-Methyl-2-oxopentanoate => 3-Methylbutanoyl-CoA. 4-Methyl-2-oxopentanoate + CoA + NAD+ <=> 3-Methylbutanoyl-CoA + CO2 + NADH + H+ (R01651, EC 1.2.1.25). Catalysed by 2-oxoisovalerate dehydrogenase E1 component subunit alpha: pdhA; 2-oxoisovalerate dehydrogenase E1 component subunit beta: pdhB; dihydrolipoyl dehydrogenase: lpdA; 2-oxoisovalerate dehydrogenase E2 component (dihydrolipoyl transacylase): LHA_1574; 2-oxoisovalerate dehydrogenase E1 component: LHA_2872.
- L-Alanine <=> Pyruvate. L-Alanine + Glyoxylate <=> Pyruvate + Glycine (R00369, EC 2.6.1.-). Catalysed by 2-aminoadipate transaminase: LHA_0499.
- Links 2-Oxo-5-methylthiopentanoic acid and Homomethionine. 2-Oxo-5-methylthiopentanoic acid + L-Amino acid <=> Homomethionine + 2-Oxo acid (R08622, EC 2.6.1.-). Catalysed by branched-chain amino acid aminotransferase: ilvE.
- Links 2-Oxo-6-methylthiohexanoic acid and Dihomomethionine. 2-Oxo-6-methylthiohexanoic acid + L-Amino acid <=> Dihomomethionine + 2-Oxo acid (R08626, EC 2.6.1.-). Catalysed by branched-chain amino acid aminotransferase: ilvE.

## Modules complete in this genome
- Citrate cycle, first carbon oxidation, oxaloacetate => 2-oxoglutarate (M00010)
- Citrate cycle, second carbon oxidation, 2-oxoglutarate => oxaloacetate (M00011)
- Pyruvate oxidation, pyruvate => acetyl-CoA (M00307)
